Lactobacillus fermentum L930BB (Tjmoutinho/Lactobacillus): Atrazine degradation
Organism: Limosilactobacillus fermentum L930BB
4 reactions and 3 genes.
The model file names no subsystems; reactions are grouped by the subsystem or pathway that their identifiers have in BiGG, VMH, KEGG or MetaCyc, so a group may be only a fragment of its pathway.

reaction | equation | compartment | EC | gene rule | PMID
rxn04779_c: rxn04779 | H2O + H+ + Cyromazine <-> NH3 + N-Cyclopropylammeline | cytosol | 3.5.4.- | 1407052_._3_._peg_._1700 | -
rxn04780_c: rxn04780 | H2O + H+ + N-Cyclopropylammeline <-> NH3 + N-Cyclopropylammelide | cytosol | 3.5.4.- | 1407052_._3_._peg_._1700 | -
rxn04781_c: rxn04781 | H2O + H+ + N-Cyclopropylammelide <-> Cyanuric acid + Cyclopropylamine | cytosol | 3.5.4.- | 1407052_._3_._peg_._1700 | -
rxn03849_c: biuret amidohydrolase | H2O + Biuret <-> NH3 + Allophanate | cytosol | 3.5.1.84 | 1407052_._3_._peg_._1435 or 1407052_._3_._peg_._1572 | -

Genes: 1407052_._3_._peg_._1700, 1407052_._3_._peg_._1435, 1407052_._3_._peg_._1572